AGORA 1.03 Flavonifractor plautii ATCC 29863: Glycine, serine, alanine, and threonine metabolism
Organism: Flavonifractor plautii ATCC 29863
17 reactions and 36 genes.

reaction | equation | compartment | EC | gene rule | PMID
aspartate kinase, irreversible | L-aspartate(1-) + ATP -> 4-Phospho-L-aspartate + ADP | cytosol | - | g.26645.CDS.59 or g.26645.CDS.860 | -
aspartate-semialdehyde dehydrogenase | L-Aspartate 4-semialdehyde + Nicotinamide adenine dinucleotide phosphate + hydrogenphosphate <-> 4-Phospho-L-aspartate + proton + Nicotinamide adenine dinucleotide phosphate - reduced | cytosol | 1.2.1.11 | g.26645.CDS.67 or g.26645.CDS.67 | -
choline dehydrogenase | Choline + Nicotinamide adenine dinucleotide -> betaine aldehyde + proton + Nicotinamide adenine dinucleotide - reduced | cytosol | 1.1.1, 1.1.1.1 | g.26645.CDS.1236 or g.26645.CDS.1755 or g.26645.CDS.2997 or g.26645.CDS.895 or g.26645.CDS.2462 or g.26645.CDS.2546 or g.26645.CDS.3742 or g.26645.CDS.2033 or g.26645.CDS.2770 or g.26645.CDS.1941 or g.26645.CDS.916 | -
homoserine dehydrogenase (NADH) | L-homoserine + Nicotinamide adenine dinucleotide <-> L-Aspartate 4-semialdehyde + proton + Nicotinamide adenine dinucleotide - reduced | cytosol | - | g.26645.CDS.134 or g.26645.CDS.134 | -
homoserine dehydrogenase (NADPH) | L-homoserine + Nicotinamide adenine dinucleotide phosphate <-> L-Aspartate 4-semialdehyde + proton + Nicotinamide adenine dinucleotide phosphate - reduced | cytosol | 1.1.1.3 | g.26645.CDS.134 or g.26645.CDS.134 | -
homoserine kinase | ATP + L-homoserine -> ADP + proton + O-phosphonato-L-homoserine(2-) | cytosol | 2.7.1.39 | g.26645.CDS.1772 | -
Threonine Synthase | Water + O-phosphonato-L-homoserine(2-) -> hydrogenphosphate + L-threonine | cytosol | 4.2.3.1 | g.26645.CDS.1583 or g.26645.CDS.115 | -
Threonine aldolase | L-threonine -> acetaldehyde + Glycine | cytosol | - | g.26645.CDS.1277 | -
glycine-cleavage complex | Glycine + proton + Lipoylprotein -> S-Aminomethyldihydrolipoylprotein + carbon dioxide | cytosol | 1.4.4.2 | g.26645.CDS.2004 or g.26645.CDS.2865 | -
glycine cleavage complex | S-Aminomethyldihydrolipoylprotein + 5,6,7,8-Tetrahydrofolate -> Dihydrolipolprotein + 5,10-Methylenetetrahydrofolate + Ammonium | cytosol | 2.1.2.10 | (g.26645.CDS.2884 and g.26645.CDS.1948) or g.26645.CDS.452 | -
glycine-cleavage complex | Dihydrolipolprotein + Nicotinamide adenine dinucleotide -> proton + Lipoylprotein + Nicotinamide adenine dinucleotide - reduced | cytosol | 1.8.1.4 | g.26645.CDS.2096 or (g.26645.CDS.2884 and unknown gene) or (g.26645.CDS.2865 and g.26645.CDS.2004 and g.26645.CDS.2884) | -
Glycine Hydroxymethyltransferase, Reversible | L-serine + 5,6,7,8-Tetrahydrofolate <-> Glycine + Water + 5,10-Methylenetetrahydrofolate | cytosol | 2.1.2.1 | g.26645.CDS.189 | -
L-Threonine Deaminase | L-threonine -> 2-Oxobutanoate + Ammonium | cytosol | 4.3.1.19 | g.26645.CDS.401 or g.26645.CDS.1179 | -
3-Phospho-D-glycerateNAD+ 2-oxidoreductase | 3-Phospho-D-glycerate + Nicotinamide adenine dinucleotide <-> 3-phosphonatooxypyruvate(3-) + proton + Nicotinamide adenine dinucleotide - reduced | cytosol | - | g.26645.CDS.1790 or g.26645.CDS.2270 or g.26645.CDS.1087 or g.26645.CDS.3000 | -
Phosphoserine Transaminase | 3-phosphonatooxypyruvate(3-) + L-glutamate(1-) -> 2-Oxoglutarate + O-Phospho-L-serine | cytosol | 2.6.1.52 | g.26645.CDS.1791 | -
Phosphoserine Phosphatase (L-Serine) | Water + O-Phospho-L-serine -> hydrogenphosphate + L-serine | cytosol | 3.1.3.3 | g.26645.CDS.1099 | -
sarcosine oxidase | Water + O2 + Sarcosine -> formaldehyde + Glycine + Hydrogen peroxide | cytosol | 1.5.3.1 | (g.26645.CDS.2987 or g.26645.CDS.1174) and unknown gene | -

Genes: g.26645.CDS.67, g.26645.CDS.59, g.26645.CDS.860, g.26645.CDS.1236, g.26645.CDS.1755, g.26645.CDS.2997, g.26645.CDS.895, g.26645.CDS.2462, g.26645.CDS.2546, g.26645.CDS.3742, g.26645.CDS.2033, g.26645.CDS.2770, g.26645.CDS.1941, g.26645.CDS.916, g.26645.CDS.2004, g.26645.CDS.2865, g.26645.CDS.2884, g.26645.CDS.1948, g.26645.CDS.452, g.26645.CDS.2096, g.26645.CDS.189, g.26645.CDS.134, g.26645.CDS.1772, g.26645.CDS.1790, g.26645.CDS.2270, g.26645.CDS.1087, g.26645.CDS.3000, g.26645.CDS.1791, g.26645.CDS.1099, g.26645.CDS.2987, g.26645.CDS.1174, g.26645.CDS.1277, g.26645.CDS.401, g.26645.CDS.1179, g.26645.CDS.1583, g.26645.CDS.115